heterolactic fermentation in Lachnospiraceae bacterium 1 4 56FAA
Subsystem of Generated by homology with MetaCyc database (JunGeng/Microbiota-D3), a genome-scale metabolic model of Lachnospiraceae bacterium 1 4 56FAA. It holds 10 reactions and 14 genes.

reaction | equation | compartment | EC | gene rule | PMID
glucokinase;alpha-D-glucopyranose 6-kinase;ATP:D-glucose 6-phosphotransferase;hexokinase | ATP + D-Glucose -> ADP + D-glucose-6-phosphate + H+ | system | 2.7.1.1, 2.7.1.2 | WP_009266265.1 | -
phosphohexose isomerase;phosphoglucose isomerase;glucose-6-phosphate isomerase;Glucose-6-phosphate isomerase;glucose 6-phosphate isomerase | D-glucose-6-phosphate <-> beta-D-fructofuranose 6-phosphate | system | 5.3.1.9 | WP_009267578.1 | -
glyceraldehyde-3-phosphate dehydrogenase;NAD-dependent glyceraldehyde-3-phosphate dehydrogenase;NAD+-dependent glyceraldehyde-3-phosphate dehydrogenase;glyceraldehyde 3-phosphate dehydrogenase | D-glyceraldehyde 3-phosphate + NAD+ + phosphate <-> 3-phospho-D-glyceroyl-phosphate + NADH + H+ | system | 1.2.1.12 | WP_009268308.1 | -
phosphoglycerate kinase;3-phosphoglycerate kinase | ATP + 3-phospho-D-glycerate <-> ADP + 3-phospho-D-glyceroyl-phosphate | system | 2.7.2.3 | WP_009268307.1 | -
fructokinase;ATP:D-fructose 6-phosphotransferase;manno(fructo)kinase | ATP + beta-D-fructofuranose -> ADP + beta-D-fructofuranose 6-phosphate + H+ | system | 2.7.1.4 | WP_009267202.1 | -
acetaldehyde dehydrogenase (acylating);acetaldehyde dehydrogenase (acetylating);acylating aldehyde dehydrogenase | acetaldehyde + coenzyme A + NAD+ <-> acetyl-CoA + NADH + H+ | system | 1.2.1.10 | WP_009268007.1 | -
phosphate acetyltransferase;phosphotransacetylase | acetyl-CoA + phosphate <-> acetyl phosphate + coenzyme A | system | 2.3.1.8 | WP_009268002.1 or WP_009268172.1 or WP_009268282.1 or WP_009268586.1 or WP_044954763.1 | -
enolase;phosphoglycerate enolase;phosphopyruvate hydratase | 2-phospho-D-glycerate <-> phosphoenolpyruvate + H2O | system | 4.2.1.11 | WP_009268049.1 | -
pyruvate kinase | ADP + phosphoenolpyruvate + H+ -> ATP + pyruvate | system | 2.7.1.40 | WP_009266402.1 | -
ribulose-phosphate 3-epimerase;ribulose phosphate 3-epimerase;pentose-5-phosphate 3-epimerase | D-ribulose 5-phosphate <-> D-xylulose 5-phosphate | system | 5.1.3.1 | WP_044954975.1 | -

Genes: WP_009266265.1, WP_009268308.1, WP_009267202.1, WP_009268007.1, WP_009268049.1, WP_044954975.1, WP_009268307.1, WP_009268002.1, WP_009268172.1, WP_009268282.1, WP_009268586.1, WP_044954763.1, WP_009267578.1, WP_009266402.1